Methionine and cysteine metabolism in Listeria monocytogenes ATCC 19115
Subsystem of Listeria_monocytogenes_4b_F2365 (opencobra/cobratoolbox), a genome-scale metabolic model of Listeria monocytogenes ATCC 19115. It holds 19 reactions and 16 genes.

reaction | equation | compartment | EC | gene rule | PMID
Methyltransferase | 5 Methyltetrahydropteroyltri L glutamate + S-Adenosyl-L-homocysteine + H+ <-> S-Adenosyl-L-methionine + Tetrahydropteroyltri L glutamate | cytosol | - | 265669.14.peg.1692 | -
S-adenosylhomocysteine nucleosidase reversible | S-Adenosyl-L-homocysteine + H2O <-> Adenine + S-Ribosyl-L-homocysteine | cytosol | 3.2.2.9 | 265669.14.peg.1505 and 265669.14.peg.1505 | -
S-ribosylhomocysteine cleavage enzyme | S-Ribosyl-L-homocysteine -> 4,5-dihydroxy-2,3-pentanedione + L-homocysteine | cytosol | 4.4.1.21 | 265669.14.peg.1298 | -
O-Acetyl-L-homoserine acetate-lyase | O-Acetyl-L-homoserine + Reduced thioredoxin + thiosulfate(2-) <-> acetate + H+ + L-homocysteine + Sulfite + Oxidized thioredoxin | cytosol | - | 265669.14.peg.1691 or 265669.14.peg.619 | -
cysteine synthase (Thiosulfate) | O-Acetyl-L-serine + Reduced thioredoxin + thiosulfate(2-) <-> acetate + L-cysteine + H+ + Sulfite + Oxidized thioredoxin | cytosol | - | 265669.14.peg.235 | -
Cysteine Desulfhydrase | L-cysteine + H2O -> Hydrogen sulfide + Ammonium + pyruvate | cytosol | 4.4.1.1, 4.4.1.28, 4.4.1.8 | 265669.14.peg.1690 | -
O-acetylhomoserine (thiol)-lyase | O-Acetyl-L-homoserine + Hydrogen sulfide -> acetate + H+ + L-homocysteine | cytosol | 2.5.1.49 | 265669.14.peg.1691 or 265669.14.peg.619 | -
5 methyltetrahydropteroyltriglutamate homocysteine S methyltransferase | 5 Methyltetrahydropteroyltri L glutamate + L-homocysteine -> L-methionine + Tetrahydropteroyltri L glutamate | cytosol | - | 265669.14.peg.1692 or 265669.14.peg.858 | -
Methionine Adenosyltransferase | ATP + H2O + L-methionine -> S-Adenosyl-L-methionine + phosphate + Diphosphate | cytosol | 2.5.1.6 | 265669.14.peg.1675 | -
cysteine synthase | O-Acetyl-L-serine + Hydrogen sulfide -> acetate + L-cysteine + H+ | cytosol | 2.5.1.47, 2.5.1.65 | 265669.14.peg.235 | -
O-Acetyl-L-homoserine succinate-lyase (adding cysteine) | O-Acetyl-L-homoserine + L-cysteine -> acetate + L-cystathionine + H+ | cytosol | 2.5.1.48 | 265669.14.peg.1691 | -
cystathionine b-lyase | L-cystathionine + H2O -> L-homocysteine + Ammonium + pyruvate | cytosol | 4.4.1.8 | 265669.14.peg.1690 | -
O-succinylhomoserine lyase reversible | L-cysteine + O-Succinyl-L-homoserine <-> L-cystathionine + H+ + Succinate | cytosol | - | 265669.14.peg.1691 | -
O-succinylhomoserine lyase (elimination), reversible | H2O + O-Succinyl-L-homoserine <-> 2-Oxobutanoate + H+ + Ammonium + Succinate | cytosol | 2.5.1.48, 4.2.99.9, 4.3.1 | 265669.14.peg.1691 | -
O-succinylhomoserine lyase (H2S), irreversible | Hydrogen sulfide + O-Succinyl-L-homoserine -> H+ + L-homocysteine + Succinate | cytosol | 2.5.1.-, 2.5.1.48 | 265669.14.peg.1691 | -
homoserine O-trans-acetylase | Acetyl-CoA + L-homoserine <-> O-Acetyl-L-homoserine + CoA | cytosol | 2.3.1.31 | 265669.14.peg.618 | -
Serine acetyltransferase (EC 2.3.1.30) | Acetyl-CoA + L-serine -> O-Acetyl-L-serine + CoA | cytosol | - | 265669.14.peg.1028 or 265669.14.peg.253 or 265669.14.peg.447 | -
2-keto-4-methylthiobutyrate transamination | 2-keto-4-methylthiobutyrate + L-glutamate(1-) -> 2-Oxoglutarate + L-methionine | cytosol | 2.6.1.5, 2.6.1.57 | 265669.14.peg.307 | -
L-Serine Ammonia-Lyase Ec:4.3.1.17 | L-serine -> Ammonium + pyruvate | cytosol | - | 265669.14.peg.1826 and 265669.14.peg.1827 | -